Entner-Doudoroff pathway I in an organism or community that the file does not name
Subsystem of IAI1 (PaulineGHG/aucomana), a genome-scale metabolic model of an organism or community that the file does not name. It holds 7 reactions and 14 genes.

1. putative enolase/dehydratase (2PGADEHYDRAT-RXN)
   2-phospho-D-glycerate <-> H2O + phosphoenolpyruvate  (cytosol)
   Genes: (ECIAI1_4169) or (ECIAI1_2887) or (ECIAI1_1631)

2. pyruvate kinase I (PEPDEPHOS-RXN)
   H+ + phosphoenolpyruvate + ADP -> pyruvate + ATP  (cytosol)
   Genes: (ECIAI1_1728) or (ECIAI1_1927)

3. glyceraldehyde-3-phosphate dehydrogenase C (GAPOXNPHOSPHN-RXN)
   D-glyceraldehyde 3-phosphate + phosphate + NAD+ <-> H+ + 3-phospho-D-glyceroyl phosphate + NADH  (cytosol)
   Genes: (ECIAI1_1843) or (ECIAI1_1411)

4. phosphoglycerate kinase (PHOSGLYPHOS-RXN)
   3-phospho-D-glycerate + ATP <-> 3-phospho-D-glyceroyl phosphate + ADP  (cytosol)
   Genes: ECIAI1_3046

5. glucose-6-phosphate dehydrogenase (GLU6PDEHYDROG-RXN)
   D-glucopyranose 6-phosphate + NADP+ -> 6-phospho D-glucono-1,5-lactone + NADPH + H+  (cytosol)
   Genes: ECIAI1_1925

6. 6-phosphogluconolactonase (6PGLUCONOLACT-RXN)
   6-phospho D-glucono-1,5-lactone + H2O -> H+ + D-gluconate 6-phosphate  (cytosol)
   Genes: (ECIAI1_3898) or (ECIAI1_0735)

7. phosphoglyceromutase 1 (RXN-15513)
   2-phospho-D-glycerate <-> 3-phospho-D-glycerate  (cytosol)
   Genes: (ECIAI1_0723) or (ECIAI1_4620) or (ECIAI1_3785)

Genes: ECIAI1_4169, ECIAI1_2887, ECIAI1_1631, ECIAI1_3898, ECIAI1_0735, ECIAI1_1843, ECIAI1_1411, ECIAI1_1925, ECIAI1_1728, ECIAI1_1927, ECIAI1_3046, ECIAI1_0723, ECIAI1_4620, ECIAI1_3785